Pathway: Metabolic pathways - Aquirufa antheringensis (part 4 of 5)
KEGG pathway aanh01100
Organism: Aquirufa antheringensis (Prokaryotes > Bacteria > Bacteroidota > Aquirufa)
Derived from the reference map by orthology, which does not show that the pathway is active here.

Further reactions
  Uridine <=> alpha-D-Ribose 1-phosphate. Uridine + Orthophosphate <=> Uracil + alpha-D-Ribose 1-phosphate (R01876, EC 2.4.2.3). Catalysed by uridine phosphorylase: G9X63_09785.
  Thiamin monophosphate <=> Thiamin diphosphate. ATP + Thiamin monophosphate <=> ADP + Thiamin diphosphate (R00617, EC 2.7.4.16). Catalysed by thiamine-monophosphate kinase: thiL (G9X63_06260).
  1,4-Dihydroxy-2-naphthoate + all-trans-Polyprenyl diphosphate <=> Demethylmenaquinol. all-trans-Polyprenyl diphosphate + 1,4-Dihydroxy-2-naphthoate <=> Demethylmenaquinol + Diphosphate + CO2 (R10757, EC 2.5.1.74). Catalysed by 1,4-dihydroxy-2-naphthoate polyprenyltransferase: menA (G9X63_09120).
  Demethylmenaquinol <=> Menaquinol. Demethylmenaquinol + S-Adenosyl-L-methionine <=> Menaquinol + S-Adenosyl-L-homocysteine (R09736, EC 2.1.1.163). Catalysed by demethylmenaquinone methyltransferase / 2-methoxy-6-polyprenyl-1,4-benzoquinol methylase: ubiE (G9X63_07855).
  2-Methoxy-6-all-trans-polyprenyl-1,4-benzoquinol <=> 5-Methoxy-2-methyl-3-(all-trans-polyprenyl)benzene-1,4-diol. S-Adenosyl-L-methionine + 2-Methoxy-6-all-trans-polyprenyl-1,4-benzoquinol <=> S-Adenosyl-L-homocysteine + 5-Methoxy-2-methyl-3-(all-trans-polyprenyl)benzene-1,4-diol (R09737, EC 2.1.1.201). Catalysed by demethylmenaquinone methyltransferase / 2-methoxy-6-polyprenyl-1,4-benzoquinol methylase: ubiE.
  UDP-glucose <=> UDP-glucuronate. UDP-glucose + H2O + 2 NAD+ <=> UDP-glucuronate + 2 NADH + 2 H+ (R00286, EC 1.1.1.22). Catalysed by UDPglucose 6-dehydrogenase: G9X63_04155, G9X63_09095.
  D-Xylulose <=> D-Xylulose 5-phosphate. ATP + D-Xylulose <=> ADP + D-Xylulose 5-phosphate (R01639, EC 2.7.1.17). Catalysed by xylulokinase: G9X63_10270.
  Cob(II)yrinate a,c diamide <=> Adenosyl cobyrinate a,c diamide. 2 ATP + 2 Cob(II)yrinate a,c diamide + [Reduced NADPH---hemoprotein reductase] <=> 2 Triphosphate + 2 Adenosyl cobyrinate a,c diamide + [Oxidized NADPH---hemoprotein reductase] (R12184, EC 2.5.1.17). Catalysed by cob(I)alamin adenosyltransferase: G9X63_00945.
  2-(1,2-Epoxy-1,2-dihydrophenyl)acetyl-CoA <=> 2-Oxepin-2(3H)-ylideneacetyl-CoA (R09837, EC 5.3.3.18). Catalysed by 2-(1,2-epoxy-1,2-dihydrophenyl)acetyl-CoA isomerase: G9X63_08685.
  3-Oxo-5,6-dehydrosuberyl-CoA <=> 5-Carboxy-2-pentenoyl-CoA. 3-Oxo-5,6-dehydrosuberyl-CoA + CoA <=> 5-Carboxy-2-pentenoyl-CoA + Acetyl-CoA (R09839, EC 2.3.1.223). Catalysed by 2-(1,2-epoxy-1,2-dihydrophenyl)acetyl-CoA isomerase: G9X63_08685.
  3-Oxoadipyl-CoA <=> Succinyl-CoA. Succinyl-CoA + Acetyl-CoA <=> CoA + 3-Oxoadipyl-CoA (R00829, EC 2.3.1.16). Catalysed by acetyl-CoA acyltransferase: G9X63_07525.
  3,4-Dihydroxy-L-phenylalanine <=> 4,5-seco-Dopa. 3,4-Dihydroxy-L-phenylalanine + Oxygen <=> 4,5-seco-Dopa (R08836, EC 1.13.11.-). Catalysed by 4,5-DOPA dioxygenase extradiol: ygiD (G9X63_07515).
  Coproporphyrin III <=> Fe-coproporphyrin III. Fe-coproporphyrin III + 2 H+ <=> Coproporphyrin III + Fe2+ (R11329, EC 4.99.1.9). Catalysed by protoporphyrin/coproporphyrin ferrochelatase: hemH.
  L-Leucine <=> 4-Methyl-2-oxopentanoate. L-Leucine + 2-Oxoglutarate <=> 4-Methyl-2-oxopentanoate + L-Glutamate (R01090, EC 2.6.1.42). Catalysed by branched-chain amino acid aminotransferase: G9X63_00940.
  Oxaloacetate <=> L-Aspartate. L-Aspartate + 2-Oxoglutarate <=> Oxaloacetate + L-Glutamate (R00355, EC 2.6.1.1). Catalysed by aspartate aminotransferase: G9X63_01750.
  Pyruvate <=> L-Alanine. L-Alanine + 2-Oxoglutarate <=> Pyruvate + L-Glutamate (R00258, EC 2.6.1.2). Catalysed by alanine-synthesizing transaminase: G9X63_10385.
  Anthraniloyl-CoA <=> 2-Methylquinolin-4-ol. Anthraniloyl-CoA + 2 Malonyl-CoA <=> 2-Methylquinolin-4-ol + 3 CO2 + 3 CoA (R12049, EC 2.3.1.-). Catalysed by acyl carrier protein: G9X63_03525, G9X63_04275.
  Indoleglycerol phosphate <=> Indole. Indoleglycerol phosphate <=> Indole + D-Glyceraldehyde 3-phosphate (R02340, EC 4.2.1.20). Catalysed by tryptophan synthase alpha chain: G9X63_01265; tryptophan synthase beta chain: trpB.
  D-4'-Phosphopantothenate <=> (R)-4'-Phosphopantothenoyl-L-cysteine. CTP + D-4'-Phosphopantothenate + L-Cysteine <=> CMP + Diphosphate + (R)-4'-Phosphopantothenoyl-L-cysteine (R04231, EC 6.3.2.5). Catalysed by phosphopantothenoylcysteine decarboxylase / phosphopantothenate---cysteine ligase: coaBC (G9X63_04925).
  (R)-4'-Phosphopantothenoyl-L-cysteine <=> Pantetheine 4'-phosphate. (R)-4'-Phosphopantothenoyl-L-cysteine <=> Pantetheine 4'-phosphate + CO2 (R03269, EC 4.1.1.36). Catalysed by phosphopantothenoylcysteine decarboxylase / phosphopantothenate---cysteine ligase: coaBC.
  Pantetheine 4'-phosphate <=> Dephospho-CoA. ATP + Pantetheine 4'-phosphate <=> Diphosphate + Dephospho-CoA (R03035, EC 2.7.7.3). Catalysed by pantetheine-phosphate adenylyltransferase: coaD (G9X63_00060).
  Acetate <=> Acetyl-CoA. ATP + Acetate + CoA <=> AMP + Diphosphate + Acetyl-CoA (R00235, EC 6.2.1.1). Catalysed by acetyl-CoA synthetase: acs (G9X63_08815).
  L-Gulonate <=> L-Gulono-1,4-lactone. L-Gulono-1,4-lactone + H2O <=> L-Gulonate (R02933, EC 3.1.1.17). Catalysed by gluconolactonase: G9X63_02300.
  5,10-Methylenetetrahydrofolate <=> 5-Methyltetrahydrofolate. 5-Methyltetrahydrofolate + NAD+ <=> 5,10-Methylenetetrahydrofolate + NADH + H+ (R07168, EC 1.5.1.54). Catalysed by methylenetetrahydrofolate reductase (NADH): metF (G9X63_09045).
  2-Oxo-3-hydroxy-4-phosphobutanoate <=> O-Phospho-4-hydroxy-L-threonine. O-Phospho-4-hydroxy-L-threonine + 2-Oxoglutarate <=> 2-Oxo-3-hydroxy-4-phosphobutanoate + L-Glutamate (R05085, EC 2.6.1.52). Catalysed by phosphoserine aminotransferase: G9X63_02185, serC.
  3-Amino-2-oxopropyl phosphate <=> Pyridoxine phosphate. 3-Amino-2-oxopropyl phosphate + 1-Deoxy-D-xylulose 5-phosphate <=> Pyridoxine phosphate + Orthophosphate + 2 H2O (R05838, EC 2.6.99.2). Catalysed by pyridoxine 5-phosphate synthase: G9X63_07285.
  Pyridoxine phosphate <=> Pyridoxal phosphate. Pyridoxine phosphate + Oxygen <=> Hydrogen peroxide + Pyridoxal phosphate (R00278, EC 1.4.3.5). Catalysed by pyridoxamine 5'-phosphate oxidase: pdxH (G9X63_00540).
  D-Glyceraldehyde 3-phosphate <=> 3-Phospho-D-glycerate. D-Glyceraldehyde 3-phosphate + NADP+ + H2O <=> 3-Phospho-D-glycerate + NADPH + H+ (R01058, EC 1.2.1.9). Catalysed by glyceraldehyde-3-phosphate dehydrogenase (NADP+): G9X63_00045.
  Thiamin monophosphate <=> Thiamine. Thiamin monophosphate + H2O <=> Thiamine + Orthophosphate (R02135, EC 3.1.3.100). Catalysed by ribosome biogenesis GTPase / thiamine phosphate phosphatase: rsgA (G9X63_00805).
  Thiamine <=> Thiamin diphosphate. ATP + Thiamine <=> AMP + Thiamin diphosphate (R00619, EC 2.7.6.2). Catalysed by thiamine pyrophosphokinase: G9X63_08415.
  2-trans,6-trans-Farnesal <=> Farnesoic acid. 2-trans,6-trans-Farnesal + NAD+ + H2O <=> Farnesoic acid + NADH + H+ (R08146, EC 1.2.1.3). Catalysed by aldehyde dehydrogenase (NAD+): G9X63_10020.
  L-Threonine <=> 2-Oxobutanoate. L-Threonine <=> 2-Oxobutanoate + Ammonia (R00996, EC 4.3.1.19). Catalysed by threonine dehydratase: ilvA (G9X63_07670).
  7,8-Dihydroneopterin 3'-triphosphate <=> 6-Pyruvoyltetrahydropterin. 7,8-Dihydroneopterin 3'-triphosphate <=> 6-Pyruvoyltetrahydropterin + Triphosphate (R04286, EC 4.2.3.12). Catalysed by 6-pyruvoyltetrahydropterin/6-carboxytetrahydropterin synthase: G9X63_09820, G9X63_10635.
  L-Serine <=> O-Acetyl-L-serine. L-Serine + Acetyl-CoA <=> O-Acetyl-L-serine + CoA (R00586, EC 2.3.1.30). Catalysed by serine O-acetyltransferase: G9X63_03990.
  Ammonia <=> L-Glutamine. ATP + L-Glutamate + Ammonia <=> ADP + Orthophosphate + L-Glutamine (R00253, EC 6.3.1.2). Catalysed by glutamine synthetase: G9X63_09880, G9X63_09885.
  Phosphoenolpyruvate <=> (2R)-O-Phospho-3-sulfolactate. (2R)-O-Phospho-3-sulfolactate <=> Sulfite + Phosphoenolpyruvate (R07476, EC 4.4.1.19). Catalysed by phosphosulfolactate synthase: G9X63_01495.
  (2R)-3-Sulfolactate <=> 3-Sulfopyruvate. (2R)-3-Sulfolactate + NAD+ <=> 3-Sulfopyruvate + NADH + H+ (R07136, EC 1.1.1.37). Catalysed by malate dehydrogenase: mdh.
  N-Acetylornithine <=> L-Ornithine. N-Acetylornithine + H2O <=> Acetate + L-Ornithine (R00669, EC 3.5.1.16). Catalysed by acetylornithine deacetylase: G9X63_07900.
  L-Tyrosine <=> 3-(4-Hydroxyphenyl)pyruvate. L-Tyrosine + 2-Oxoglutarate <=> 3-(4-Hydroxyphenyl)pyruvate + L-Glutamate (R00734, EC 2.6.1.1, 2.6.1.9). Catalysed by aspartate aminotransferase: G9X63_01750; histidinol-phosphate aminotransferase: hisC.
  Dihydroceramide <=> N-Acylsphingosine. Dihydroceramide + 2 Ferrocytochrome b5 + Oxygen + 2 H+ <=> N-Acylsphingosine + 2 Ferricytochrome b5 + 2 H2O (R06519, EC 1.14.19.17). Catalysed by sphingolipid 4-desaturase/C4-monooxygenase: G9X63_10070.
  L-Serine <=> Pyruvate. L-Serine <=> Pyruvate + Ammonia (R00220, EC 4.3.1.19). Catalysed by threonine dehydratase: ilvA.
  3-Aminopropanal <=> beta-Alanine. 3-Aminopropanal + NAD+ + H2O <=> beta-Alanine + NADH + H+ (R00904, EC 1.2.1.3). Catalysed by aldehyde dehydrogenase (NAD+): G9X63_10020.
  8-Amino-7-(carboxyamino)nonanoate <=> Dethiobiotin. 8-Amino-7-(carboxyamino)nonanoate + ATP <=> Dethiobiotin + ADP + Orthophosphate (R12934, EC 6.3.3.3). Catalysed by dethiobiotin synthetase: bioD.
  1D-myo-Inositol 3-phosphate <=> myo-Inositol. 1D-myo-Inositol 3-phosphate + H2O <=> myo-Inositol + Orthophosphate (R01187, EC 3.1.3.25). Catalysed by myo-inositol-1(or 4)-monophosphatase: G9X63_08585.
  L-Arginine <=> Agmatine. L-Arginine <=> Agmatine + CO2 (R00566, EC 4.1.1.19). Catalysed by arginine decarboxylase: G9X63_06885.
  N4-Acetylaminobutanal <=> 4-Acetamidobutanoate. N4-Acetylaminobutanal + NAD+ + H2O <=> 4-Acetamidobutanoate + NADH + H+ (R05050, EC 1.2.1.3). Catalysed by aldehyde dehydrogenase (NAD+): G9X63_10020.
  (S)-Malate <=> Pyruvate + CO2. (S)-Malate + NADP+ <=> Pyruvate + CO2 + NADPH + H+ (R00216, EC 1.1.1.40). Catalysed by malate dehydrogenase (oxaloacetate-decarboxylating)(NADP+): G9X63_00515.
  2,5-Dioxopentanoate <=> 2-Oxoglutarate. 2,5-Dioxopentanoate + NADP+ + H2O <=> 2-Oxoglutarate + NADPH + H+ (R00264, EC 1.2.1.26, 1.2.1.3). Catalysed by aldehyde dehydrogenase (NAD+): G9X63_10020; 2,5-dioxopentanoate dehydrogenase: G9X63_08790.
  Sedoheptulose 7-phosphate <=> D-glycero-alpha-D-manno-Heptose 7-phosphate (R09769, EC 5.3.1.28). Catalysed by D-sedoheptulose 7-phosphate isomerase: lpcA.
  alpha-Carotene <=> Zeinoxanthin. alpha-Carotene + 2 Reduced ferredoxin + H+ + Oxygen <=> Zeinoxanthin + 2 Oxidized ferredoxin + H2O (R07530, EC 1.14.15.24). Catalysed by beta-carotene 3-hydroxylase: G9X63_06815.
  alpha-D-Glucose 6-phosphate <=> D-Glucose 1-phosphate. D-Glucose 1-phosphate <=> alpha-D-Glucose 6-phosphate (R00959, EC 5.4.2.2). Catalysed by phosphoglucomutase: G9X63_02785.
  L-Arogenate <=> L-Phenylalanine. L-Arogenate <=> L-Phenylalanine + H2O + CO2 (R00691, EC 4.2.1.51). Catalysed by chorismate mutase / prephenate dehydratase: pheA.
  L-Glutamate 5-semialdehyde <=> L-Glutamate. L-Glutamate 5-semialdehyde + NADP+ + H2O <=> L-Glutamate + NADPH + H+ (R13148, EC 1.2.1.88). Catalysed by 1-pyrroline-5-carboxylate dehydrogenase: pruA (G9X63_03855).
  myo-Inositol <=> D-Glucuronate. myo-Inositol + Oxygen <=> D-Glucuronate + H2O (R01184, EC 1.13.99.1). Catalysed by inositol oxygenase: G9X63_02085.
  D-Glucose 1-phosphate <=> D-Glucose 6-phosphate (R08639, EC 5.4.2.2). Catalysed by phosphoglucomutase: G9X63_02785.
  UDP-N-acetyl-alpha-D-glucosamine <=> UDP-N-acetyl-D-mannosamine (R00420, EC 5.1.3.14). Catalysed by UDP-N-acetylglucosamine 2-epimerase (non-hydrolysing): wecB (G9X63_02595).
  Hexadecanoic acid <=> Palmitoyl-CoA. ATP + Hexadecanoic acid + CoA <=> AMP + Palmitoyl-CoA + Diphosphate (R01280, EC 6.2.1.3). Catalysed by long-chain-fatty-acid---CoA ligase: G9X63_00925, G9X63_05200.
  Ubiquinone + NADH + H+ => Ubiquinol + NAD+. Ubiquinone + NADH + H+ + 4 H+ <=> Ubiquinol + NAD+ + 4 H+ (R11945, EC 7.1.1.2). Catalysed by NADH-quinone oxidoreductase subunit A: G9X63_02510, G9X63_03975; NADH-quinone oxidoreductase subunit B: G9X63_01720, G9X63_02515; NADH-quinone oxidoreductase subunit C: G9X63_01725, G9X63_02520; NADH-quinone oxidoreductase subunit D: G9X63_02525, G9X63_06700; NADH-quinone oxidoreductase subunit E: G9X63_02530; NADH-quinone oxidoreductase subunit F: nuoF (G9X63_02535); NADH-quinone oxidoreductase subunit G: G9X63_02540; NADH-quinone oxidoreductase subunit H: nuoH (G9X63_02545), G9X63_08875; NADH-quinone oxidoreductase subunit I: G9X63_02550; NADH-quinone oxidoreductase subunit J: G9X63_02555; NADH-quinone oxidoreductase subunit K: nuoK (G9X63_01970), nuoK (G9X63_06550); NADH-quinone oxidoreductase subunit L: nuoL (G9X63_06545); NADH-quinone oxidoreductase subunit M: G9X63_06540, G9X63_07050.
  D-Ribose 5-phosphate <=> 5-Phospho-alpha-D-ribose 1-diphosphate. ATP + D-Ribose 5-phosphate <=> AMP + 5-Phospho-alpha-D-ribose 1-diphosphate (R01049, EC 2.7.6.1). Catalysed by ribose-phosphate pyrophosphokinase: G9X63_09960.
  Thiosulfate <=> Sulfate. Thiosulfate + 5 H2O + 8 Ferricytochrome c <=> 2 Sulfate + 8 Ferrocytochrome c + 10 H+ (R10151). Catalysed by S-sulfosulfanyl-L-cysteine sulfohydrolase: G9X63_00685.
  2-Oxoadipate <=> Glutaryl-CoA. 2-Oxoadipate + CoA + NAD+ <=> Glutaryl-CoA + CO2 + NADH + H+ (R01933, EC 1.2.1.-). Catalysed by dihydrolipoyl dehydrogenase: lpdA; 2-oxoglutarate dehydrogenase E2 component (dihydrolipoamide succinyltransferase): odhB, G9X63_09860.
  Malonyl-[acyl-carrier protein] + Hexadecanoyl-[acp] <=> 3-Oxostearoyl-[acp]. Hexadecanoyl-[acp] + Malonyl-[acyl-carrier protein] <=> 3-Oxostearoyl-[acp] + Acyl-carrier protein + CO2 (R07762, EC 2.3.1.179). Catalysed by 3-oxoacyl-[acyl-carrier-protein] synthase II: fabF.
  3-Oxostearoyl-[acp] <=> (3R)-3-Hydroxyoctadecanoyl-[acyl-carrier protein]. 3-Oxostearoyl-[acp] + NADPH + H+ <=> (3R)-3-Hydroxyoctadecanoyl-[acyl-carrier protein] + NADP+ (R07763, EC 1.1.1.100). Catalysed by 3-oxoacyl-[acyl-carrier protein] reductase: G9X63_04265, fabG.
  Links beta-Carotene and Zeaxanthin. beta-Carotene + 4 Reduced ferredoxin + 2 H+ + 2 Oxygen <=> Zeaxanthin + 4 Oxidized ferredoxin + 2 H2O (R09747, EC 1.14.15.24). Catalysed by beta-carotene 3-hydroxylase: G9X63_06815.
  Zeaxanthin <=> Adonixanthin. Zeaxanthin + 2 Reduced acceptor + 2 Oxygen <=> Adonixanthin + 2 Acceptor + 3 H2O (R07571, EC 1.14.99.64). Catalysed by beta-carotene/zeaxanthin 4-ketolase: G9X63_07945.
  Adonixanthin <=> Astaxanthin. Adonixanthin + 2 Reduced acceptor + 2 Oxygen <=> Astaxanthin + 2 Acceptor + 3 H2O (R07573, EC 1.14.99.64). Catalysed by beta-carotene/zeaxanthin 4-ketolase: G9X63_07945.
  Hexadecanoyl-[acp] <=> Hexadecenoyl-[acyl-carrier protein]. Hexadecanoyl-[acp] + 2 Reduced ferredoxin + Oxygen + 2 H+ <=> Hexadecenoyl-[acyl-carrier protein] + 2 Oxidized ferredoxin + 2 H2O (R08161, EC 1.14.19.2). Catalysed by acyl-[acyl-carrier protein] desaturase: G9X63_00895.
  Acetoacetyl-CoA <=> Acetoacetate. Succinyl-CoA + Acetoacetate <=> Succinate + Acetoacetyl-CoA (R00410, EC 2.8.3.5). Catalysed by 3-oxoacid CoA-transferase: G9X63_02905.
  Crotonoyl-CoA <=> Butanoyl-CoA. Butanoyl-CoA + NAD+ <=> Crotonoyl-CoA + NADH + H+ (R01171, EC 1.3.1.44). Catalysed by enoyl-[acyl-carrier protein] reductase / trans-2-enoyl-CoA reductase (NAD+): G9X63_04880.
  Methylmalonate <=> (R)-Methylmalonyl-CoA. Methylmalonate + CoA + ATP <=> (R)-Methylmalonyl-CoA + AMP + Diphosphate (R03383, EC 6.2.1.-). Catalysed by malonyl-CoA/methylmalonyl-CoA synthetase: G9X63_05960.
  Propanoyl-CoA <=> 2-Methylacetoacetyl-CoA. Propanoyl-CoA + Acetyl-CoA <=> CoA + 2-Methylacetoacetyl-CoA (R00927, EC 2.3.1.16). Catalysed by acetyl-CoA acyltransferase: G9X63_07525.
  L-Glutamate <=> L-Glutamine. L-Glutamine + H2O <=> L-Glutamate + Ammonia (R00256, EC 3.5.1.2, 6.3.5.5). Catalysed by carbamoyl-phosphate synthase large subunit: carB; carbamoyl-phosphate synthase small subunit: carA; phosphoribosylformylglycinamidine synthase subunit PurQ / glutaminase: purQ.
  2-Oxoglutaramate <=> 2-Oxoglutarate. 2-Oxoglutaramate + H2O <=> 2-Oxoglutarate + Ammonia (R00269, EC 3.5.1.3). Catalysed by omega-amidase: G9X63_03470.
  L-Glutamate <=> D-Glutamate (R00260, EC 5.1.1.3). Catalysed by glutamate racemase: murI (G9X63_01095).
  2-Oxoglutarate <=> L-Glutamate. 2 L-Glutamate + NADP+ <=> L-Glutamine + 2-Oxoglutarate + NADPH + H+ (R00114, EC 1.4.1.13). Catalysed by glutamate synthase (NADPH) large chain: gltB; glutamate synthase (NADPH) small chain: G9X63_10355.
  L-Glutamate <=> (S)-1-Pyrroline-5-carboxylate. (S)-1-Pyrroline-5-carboxylate + NAD+ + 2 H2O <=> L-Glutamate + NADH + H+ (R00707, EC 1.2.1.88). Catalysed by 1-pyrroline-5-carboxylate dehydrogenase: pruA.
  (4R)-4-Hydroxy-2-oxoglutarate <=> L-erythro-4-Hydroxyglutamate. L-erythro-4-Hydroxyglutamate + 2-Oxoglutarate <=> (4R)-4-Hydroxy-2-oxoglutarate + L-Glutamate (R05052, EC 2.6.1.1). Catalysed by aspartate aminotransferase: G9X63_01750.
  L-erythro-4-Hydroxyglutamate <=> L-1-Pyrroline-3-hydroxy-5-carboxylate. L-1-Pyrroline-3-hydroxy-5-carboxylate + NAD+ + 2 H2O <=> L-erythro-4-Hydroxyglutamate + NADH + H+ (R04444, EC 1.2.1.88). Catalysed by 1-pyrroline-5-carboxylate dehydrogenase: pruA.
  L-erythro-4-Hydroxyglutamate <=> L-1-Pyrroline-3-hydroxy-5-carboxylate. L-1-Pyrroline-3-hydroxy-5-carboxylate + NADP+ + 2 H2O <=> L-erythro-4-Hydroxyglutamate + NADPH + H+ (R04445, EC 1.2.1.88). Catalysed by 1-pyrroline-5-carboxylate dehydrogenase: pruA.
  L-erythro-4-Hydroxyglutamate <=> L-4-Hydroxyglutamate semialdehyde. L-erythro-4-Hydroxyglutamate + NADH + H+ <=> L-4-Hydroxyglutamate semialdehyde + NAD+ + H2O (R05051, EC 1.2.1.88). Catalysed by 1-pyrroline-5-carboxylate dehydrogenase: pruA.
  Hydroxypyruvate <=> 2-Hydroxy-3-oxopropanoate (R01394, EC 5.3.1.22). Catalysed by hydroxypyruvate isomerase: G9X63_07045.
  Glycine <=> L-2-Amino-3-oxobutanoic acid. Acetyl-CoA + Glycine <=> CoA + L-2-Amino-3-oxobutanoic acid (R00371, EC 2.3.1.29). Catalysed by glycine C-acetyltransferase: G9X63_11070.
  Glycine <=> L-Threonine. L-Threonine <=> Glycine + Acetaldehyde (R00751, EC 4.1.2.48). Catalysed by threonine aldolase: G9X63_00140.
  Acetate <=> Acetyl adenylate. ATP + Acetate <=> Diphosphate + Acetyl adenylate (R00316, EC 6.2.1.1). Catalysed by acetyl-CoA synthetase: acs.
  Acetyl adenylate <=> Acetyl-CoA. Acetyl adenylate + CoA <=> AMP + Acetyl-CoA (R00236, EC 6.2.1.1). Catalysed by acetyl-CoA synthetase: acs.
  Acetaldehyde <=> Acetate. Acetaldehyde + NAD+ + H2O <=> Acetate + NADH + H+ (R00710, EC 1.2.1.3). Catalysed by aldehyde dehydrogenase (NAD+): G9X63_10020.
  alpha-D-Ribose 1,2-cyclic phosphate 5-phosphate <=> D-Ribose 1,5-bisphosphate. alpha-D-Ribose 1,2-cyclic phosphate 5-phosphate + H2O <=> D-Ribose 1,5-bisphosphate (R10205, EC 3.1.4.55). Catalysed by phosphoribosyl 1,2-cyclic phosphate phosphodiesterase: G9X63_02225.
  Pyruvate <=> Acetyl-CoA. Pyruvate + CoA + NAD+ <=> Acetyl-CoA + CO2 + NADH + H+ (R00209, EC 1.2.1.104). Catalysed by pyruvate dehydrogenase E1 component subunit alpha: pdhA (G9X63_05950); pyruvate dehydrogenase E1 component subunit beta: G9X63_03410; dihydrolipoyl dehydrogenase: lpdA; pyruvate dehydrogenase E2 component (dihydrolipoyllysine-residue acetyltransferase): G9X63_10560.
  L-Cysteate <=> 3-Sulfopyruvate. L-Cysteate + 2-Oxoglutarate <=> 3-Sulfopyruvate + L-Glutamate (R02433, EC 2.6.1.1). Catalysed by aspartate aminotransferase: G9X63_01750.
  3-Sulfinylpyruvate <=> 3-Sulfino-L-alanine. 3-Sulfino-L-alanine + 2-Oxoglutarate <=> 3-Sulfinylpyruvate + L-Glutamate (R02619, EC 2.6.1.1). Catalysed by aspartate aminotransferase: G9X63_01750.
  L-Cysteine + [Enzyme]-cysteine <=> [Enzyme]-S-sulfanylcysteine. [Enzyme]-cysteine + L-Cysteine <=> [Enzyme]-S-sulfanylcysteine + L-Alanine (R07460, EC 2.8.1.7). Catalysed by cysteine desulfurase: G9X63_03190, G9X63_03600, G9X63_10050.
  Mercaptopyruvate <=> L-Cysteine. L-Cysteine + 2-Oxoglutarate <=> Mercaptopyruvate + Glutamate (R00896, EC 2.6.1.1). Catalysed by aspartate aminotransferase: G9X63_01750.
  Phosphoenolpyruvate <=> Pyruvate. Nucleoside triphosphate + Pyruvate <=> NDP + Phosphoenolpyruvate (R02320, EC 2.7.1.40). Catalysed by pyruvate kinase: pyk.
  Oxaloacetate <=> L-Aspartate. L-Aspartate + H2O + Oxygen <=> Oxaloacetate + Ammonia + Hydrogen peroxide (R00357, EC 1.4.3.16). Catalysed by L-aspartate oxidase: nadB.
  2-Oxoglutarate <=> Succinyl-CoA. 2-Oxoglutarate + CoA + NAD+ <=> Succinyl-CoA + CO2 + NADH + H+ (R08549, EC 1.2.1.105). Catalysed by 2-oxoglutarate dehydrogenase E1 component: G9X63_08640; dihydrolipoyl dehydrogenase: lpdA; 2-oxoglutarate dehydrogenase E2 component (dihydrolipoamide succinyltransferase): odhB, G9X63_09860.
  D-Glutamate <=> D-Glutamine. D-Glutamine + H2O <=> D-Glutamate + Ammonia (R01579, EC 3.5.1.2). Catalysed by phosphoribosylformylglycinamidine synthase subunit PurQ / glutaminase: purQ.
  (S)-Methylmalonate semialdehyde <=> Methylmalonate. (S)-Methylmalonate semialdehyde + NAD+ + H2O <=> Methylmalonate + NADH + H+ (R03869, EC 1.2.1.3). Catalysed by aldehyde dehydrogenase (NAD+): G9X63_10020.
  L-Phenylalanine <=> 2-Phenylacetamide. L-Phenylalanine + Oxygen <=> 2-Phenylacetamide + CO2 (R00698, EC 1.11.1.21). Catalysed by catalase-peroxidase: katG (G9X63_04695).
  4-Coumaryl alcohol <=> p-Hydroxyphenyl lignin (R04007, EC 1.11.1.21). Catalysed by catalase-peroxidase: katG.
  Coniferyl alcohol <=> Guaiacyl lignin (R02596, EC 1.11.1.21). Catalysed by catalase-peroxidase: katG.
  Sinapyl alcohol <=> Syringyl lignin (R03919, EC 1.11.1.21). Catalysed by catalase-peroxidase: katG.
  Itaconate <=> Itaconyl-CoA. ATP + Itaconate + CoA <=> ADP + Orthophosphate + Itaconyl-CoA (R02404, EC 6.2.1.5). Catalysed by succinyl-CoA synthetase alpha subunit: sucD; succinyl-CoA synthetase beta subunit: sucC.
  GTP <=> Guanosine 3'-diphosphate 5'-triphosphate. ATP + GTP <=> AMP + Guanosine 3'-diphosphate 5'-triphosphate (R00429, EC 2.7.6.5). Catalysed by GTP diphosphokinase / guanosine-3',5'-bis(diphosphate) 3'-diphosphatase: G9X63_02645.
  Guanosine 3'-diphosphate 5'-triphosphate <=> Guanosine 3',5'-bis(diphosphate). Guanosine 3'-diphosphate 5'-triphosphate + H2O <=> Guanosine 3',5'-bis(diphosphate) + Orthophosphate (R03409, EC 3.6.1.11, 3.6.1.40). Catalysed by exopolyphosphatase / guanosine-5'-triphosphate,3'-diphosphate pyrophosphatase: G9X63_09000.
  Guanosine 3',5'-bis(diphosphate) <=> GDP. Guanosine 3',5'-bis(diphosphate) + H2O <=> GDP + Diphosphate (R00336, EC 3.1.7.2). Catalysed by GTP diphosphokinase / guanosine-3',5'-bis(diphosphate) 3'-diphosphatase: G9X63_02645.
  GDP <=> GTP. GTP + Pyruvate <=> GDP + Phosphoenolpyruvate (R00430, EC 2.7.1.40). Catalysed by pyruvate kinase: pyk.
  Xanthosine 5'-phosphate <=> Xanthosine. Xanthosine 5'-phosphate + H2O <=> Xanthosine + Orthophosphate (R02719, EC 3.1.3.5). Catalysed by 5'/3'-nucleotidase: surE.
  dGTP <=> dGMP. dGTP + H2O <=> dGMP + Diphosphate (R01855, EC 3.6.1.-). Catalysed by XTP/dITP diphosphohydrolase: rdgB (G9X63_02450).
  Deoxyguanosine <=> dGMP. dGMP + H2O <=> Deoxyguanosine + Orthophosphate (R01968, EC 3.1.3.5). Catalysed by 5'/3'-nucleotidase: surE.
  Dihydrofolate <=> Folate. Dihydrofolate + NAD+ <=> Folate + NADH + H+ (R02235, EC 1.5.1.3). Catalysed by dihydrofolate reductase: G9X63_01655.
  Folate <=> Tetrahydrofolate. Tetrahydrofolate + 2 NAD+ <=> Folate + 2 NADH + 2 H+ (R00937, EC 1.5.1.3). Catalysed by dihydrofolate reductase: G9X63_01655.
  Tetrahydrofolate <=> 10-Formyltetrahydrofolate. 10-Formyltetrahydrofolate + H2O <=> Formate + Tetrahydrofolate (R00944, EC 3.5.1.10). Catalysed by formyltetrahydrofolate deformylase: purU (G9X63_01870).
  Tetrahydrofolate <=> 10-Formyltetrahydrofolate. L-Methionyl-tRNA + 10-Formyltetrahydrofolate <=> Tetrahydrofolate + N-Formylmethionyl-tRNA (R03940, EC 2.1.2.9). Catalysed by methionyl-tRNA formyltransferase: G9X63_01830.
  Tetrahydrofolate <=> 5,10-Methenyltetrahydrofolate. 5'-Phosphoribosylglycinamide + 5,10-Methenyltetrahydrofolate + H2O <=> 5'-Phosphoribosyl-N-formylglycinamide + Tetrahydrofolate (R04326, EC 2.1.2.2). Catalysed by phosphoribosylglycinamide formyltransferase 1: G9X63_01695.
  Folate <=> Tetrahydrofolate. Tetrahydrofolate + 2 NADP+ <=> Folate + 2 NADPH + 2 H+ (R00940, EC 1.5.1.3). Catalysed by dihydrofolate reductase: G9X63_01655.
  Dihydrofolate <=> Folate. Dihydrofolate + NADP+ <=> Folate + NADPH + H+ (R02236, EC 1.5.1.3). Catalysed by dihydrofolate reductase: G9X63_01655.
  Thiosulfate <=> Sulfite. Thiosulfate + Cyanide ion <=> Sulfite + Thiocyanate (R01931, EC 2.8.1.1). Catalysed by thiosulfate sulfurtransferase: G9X63_00660, G9X63_00720.
  AMP <=> Adenine. AMP + H2O <=> Adenine + D-Ribose 5-phosphate (R00182, EC 3.2.2.4). Catalysed by AMP nucleosidase: G9X63_09110.
  Adenosine <=> Adenine. Adenosine + Orthophosphate <=> Adenine + alpha-D-Ribose 1-phosphate (R01561, EC 2.4.2.1). Catalysed by purine-nucleoside/S-methyl-5'-thioadenosine phosphorylase / adenosine deaminase: pgeF.
  dATP <=> dADP. dATP + Pyruvate <=> dADP + Phosphoenolpyruvate (R01138, EC 2.7.1.40). Catalysed by pyruvate kinase: pyk.
  dADP <=> dAMP. ATP + dAMP <=> ADP + dADP (R01547, EC 2.7.4.3). Catalysed by adenylate kinase: G9X63_07780.
  dAMP <=> Deoxyadenosine. dAMP + H2O <=> Deoxyadenosine + Orthophosphate (R02088, EC 3.1.3.5). Catalysed by 5'/3'-nucleotidase: surE.
  L-Methionine <=> L-Methionine S-oxide. L-Methionine + Thioredoxin disulfide + H2O <=> L-Methionine S-oxide + Thioredoxin (R02025, EC 1.8.4.14). Catalysed by L-methionine (R)-S-oxide reductase: G9X63_01625.
  Cob(I)yrinate a,c diamide <=> Adenosyl cobyrinate a,c diamide. Cob(I)yrinate a,c diamide + ATP <=> Adenosyl cobyrinate a,c diamide + Triphosphate (R05220, EC 2.5.1.17). Catalysed by cob(I)alamin adenosyltransferase: G9X63_00945.
  Dimethylallyl diphosphate <=> tRNA containing 6-isopentenyladenosine. Dimethylallyl diphosphate + tRNA adenine <=> Diphosphate + tRNA containing 6-isopentenyladenosine (R01122, EC 2.5.1.75). Catalysed by tRNA dimethylallyltransferase: G9X63_00165, miaA (G9X63_08840).
  3-Methyl-2-oxobutanoic acid <=> L-Valine. L-Valine + Pyruvate <=> 3-Methyl-2-oxobutanoic acid + L-Alanine (R01215, EC 2.6.1.66). Catalysed by alanine-synthesizing transaminase: G9X63_10385.
  alpha-D-Glucose <=> D-Fructose (R00878, EC 5.3.1.5). Catalysed by xylose isomerase: xylA (G9X63_07360).
  D-Fructose <=> D-Fructose 6-phosphate. ATP + D-Fructose <=> ADP + D-Fructose 6-phosphate (R00760, EC 2.7.1.4). Catalysed by fructokinase: G9X63_00800, G9X63_08110.
  D-Fructose 1-phosphate <=> Glycerone phosphate. D-Fructose 1-phosphate <=> Glycerone phosphate + D-Glyceraldehyde (R02568, EC 4.1.2.13). Catalysed by fructose-bisphosphate aldolase, class II: fbaA.
  alpha-D-Glucose <=> beta-D-Glucose (R01602, EC 5.1.3.3). Catalysed by aldose 1-epimerase: G9X63_04490.
  beta-D-Glucose <=> beta-D-Glucose 6-phosphate. ATP + beta-D-Glucose <=> ADP + beta-D-Glucose 6-phosphate (R01600, EC 2.7.1.2). Catalysed by glucokinase: G9X63_03530.
  alpha-D-Glucose <=> Dextrin. Dextrin + H2O <=> D-Glucose + Dextrin (R01791, EC 3.2.1.3). Catalysed by glucan 1,4-alpha-glucosidase: G9X63_05630.
  CTP <=> CMP. CTP + H2O <=> CMP + Diphosphate (R00515, EC 3.6.1.-). Catalysed by nucleoside triphosphate pyrophosphatase: maf (G9X63_09160).
  CMP <=> Cytidine. CMP + H2O <=> Cytidine + Orthophosphate (R00511, EC 3.1.3.5). Catalysed by 5'/3'-nucleotidase: surE.
  Malonate <=> Malonyl-CoA. ATP + Malonate + CoA <=> AMP + Diphosphate + Malonyl-CoA (R12300, EC 6.2.1.76, 6.2.1.-). Catalysed by malonyl-CoA/methylmalonyl-CoA synthetase: G9X63_05960.
  CMP <=> Cytidine. ATP + Cytidine <=> ADP + CMP (R00513, EC 2.7.1.48). Catalysed by uridine kinase: udk (G9X63_02685).
  CMP <=> Cytidine. UTP + Cytidine <=> UDP + CMP (R00516). Catalysed by uridine kinase: udk.
  CMP <=> Cytidine. GTP + Cytidine <=> GDP + CMP (R00517, EC 2.7.1.48). Catalysed by uridine kinase: udk.
  CMP <=> Cytidine. dATP + Cytidine <=> dADP + CMP (R01548). Catalysed by uridine kinase: udk.
  CMP <=> Cytidine. dGTP + Cytidine <=> dGDP + CMP (R02091). Catalysed by uridine kinase: udk.
  CMP <=> Cytidine. dCTP + Cytidine <=> dCDP + CMP (R02371). Catalysed by uridine kinase: udk.
  CMP <=> Cytidine. dUTP + Cytidine <=> dUDP + CMP (R02372). Catalysed by uridine kinase: udk.
  CDP <=> CMP. ATP + CMP <=> ADP + CDP (R00512, EC 2.7.4.25). Catalysed by CMP/dCMP kinase: G9X63_08275.
  dUMP <=> dCMP. dCMP + H2O <=> dUMP + Ammonia (R01663, EC 3.5.4.12). Catalysed by dCMP deaminase: G9X63_09560.
  L-Serine <=> 5,10-Methylenetetrahydromethanopterin. L-Serine + 5,6,7,8-Tetrahydromethanopterin <=> 5,10-Methylenetetrahydromethanopterin + Glycine + H2O (R09099, EC 2.1.2.1). Catalysed by glycine hydroxymethyltransferase: G9X63_01370.
  Uroporphyrinogen I <=> Coproporphyrinogen I. Uroporphyrinogen I <=> Coproporphyrinogen I + 4 CO2 (R04972, EC 4.1.1.37). Catalysed by uroporphyrinogen decarboxylase: hemE.
  Protoporphyrin <=> Magnesium protoporphyrin. ATP + Protoporphyrin + Magnesium cation + H2O <=> ADP + Orthophosphate + Magnesium protoporphyrin + 2 H+ (R03877, EC 6.6.1.1). Catalysed by magnesium chelatase subunit I: G9X63_00215.
  Heme <=> Heme O. Heme + H2O + trans,trans-Farnesyl diphosphate <=> Heme O + Diphosphate (R07411, EC 2.5.1.141). Catalysed by heme o synthase: cyoE (G9X63_01130).
  Hydroxyproline <=> L-1-Pyrroline-3-hydroxy-5-carboxylate. Hydroxyproline + NAD+ <=> L-1-Pyrroline-3-hydroxy-5-carboxylate + NADH + H+ (R03291, EC 1.5.1.2). Catalysed by pyrroline-5-carboxylate reductase: G9X63_01010.
  Hydroxyproline <=> L-1-Pyrroline-3-hydroxy-5-carboxylate. Hydroxyproline + NADP+ <=> L-1-Pyrroline-3-hydroxy-5-carboxylate + NADPH + H+ (R03293, EC 1.5.1.2). Catalysed by pyrroline-5-carboxylate reductase: G9X63_01010.
  alpha-D-Ribose 1-phosphate <=> D-Ribose 5-phosphate (R01057, EC 5.4.2.2). Catalysed by phosphoglucomutase: G9X63_02785.
  UMP <=> UTP. UTP + H2O <=> UMP + Diphosphate (R00662, EC 3.6.1.-). Catalysed by nucleoside triphosphate pyrophosphatase: maf.
  UMP <=> Uridine. UMP + H2O <=> Uridine + Orthophosphate (R00963, EC 3.1.3.5). Catalysed by 5'/3'-nucleotidase: surE.
  UMP <=> Uracil. UMP + Diphosphate <=> Uracil + 5-Phospho-alpha-D-ribose 1-diphosphate (R00966, EC 2.4.2.9). Catalysed by pyrimidine operon attenuation protein / uracil phosphoribosyltransferase: G9X63_01510, pyrR (G9X63_09320).
  UMP <=> Uridine. UTP + Uridine <=> UDP + UMP (R00967). Catalysed by uridine kinase: udk.
  UMP <=> Uridine. GTP + Uridine <=> GDP + UMP (R00968, EC 2.7.1.48). Catalysed by uridine kinase: udk.
  UMP <=> Uridine. ITP + Uridine <=> IDP + UMP (R00970). Catalysed by uridine kinase: udk.
  UMP <=> Uridine. dGTP + Uridine <=> dGDP + UMP (R01880). Catalysed by uridine kinase: udk.
  UMP <=> Uridine. dTTP + Uridine <=> dTDP + UMP (R02097). Catalysed by uridine kinase: udk.
  UMP <=> Uridine. dCTP + Uridine <=> dCDP + UMP (R02327). Catalysed by uridine kinase: udk.
